# Cardiolipin Biosynthesis CL(14:0/18:1(9Z)/20:0/20:3(5Z,8Z,11Z)) (SMP0083115, PW084133)

Organism: Caenorhabditis elegans
Category: Metabolic

## Summary
Cardiolipin (CL) is an important component of the inner mitochondrial membrane where it constitutes about 20% of the total lipid composition. It is essential for the optimal function of numerous enzymes that are involved in mitochondrial energy metabolism (Wikipedia). Cardiolipin biosynthesis occurs mainly in the mitochondria, but there also exists an alternative synthesis route for CDP-diacylglycerol that takes place in the endoplasmic reticulum. This second route may supplement this pathway. All membrane-localized enzymes are coloured dark green in the image. First, dihydroxyacetone phosphate (or glycerone phosphate) from glycolysis is used by the cytosolic enzyme glycerol-3-phosphate dehydrogenase [NAD(+)] to synthesize sn-glycerol 3-phosphate. Second, the mitochondrial outer membrane enzyme glycerol-3-phosphate acyltransferase esterifies an acyl-group to the sn-1 position of sn-glycerol 3-phosphate to form 1-acyl-sn-glycerol 3-phosphate (lysophosphatidic acid or LPA). Third, the enzyme 1-acyl-sn-glycerol-3-phosphate acyltransferase converts LPA into phosphatidic acid (PA or 1,2-diacyl-sn-glycerol 3-phosphate) by esterifying an acyl-group to the sn-2 position of the glycerol backbone. PA is then transferred to the inner mitochondrial membrane to continue cardiolipin synthesis. Fourth, magnesium-dependent phosphatidate cytidylyltransferase catalyzes the conversion of PA into CDP-diacylglycerol. Fifth, CDP-diacylglycerol--glycerol-3-phosphate 3-phosphatidyltransferase synthesizes phosphatidylglycerophosphate (PGP). Sixth, phosphatidylglycerophosphatase and protein-tyrosine phosphatase dephosphorylates PGP to form phosphatidylglycerol (PG). Last, cardiolipin synthase catalyzes the synthesis of cardiolipin by transferring a phosphatidyl group from a second CDP-diacylglycerol to PG.

## Reactions
1. NADH + Dihydroxyacetone phosphate + Hydrogen Ion => NAD + Glycerol 3-phosphate; catalysed by Glycerol-3-phosphate dehydrogenase [NAD(+)], cytoplasmic (gpdh-2)
2. Tetradecanoyl-CoA + Glycerol 3-phosphate => Coenzyme A + LPA(14:0/0:0); catalysed by Probable glycerol-3-phosphate acyltransferase, mitochondrial (acl-6)
3. Oleoyl-CoA + LPA(14:0/0:0) => Coenzyme A + PA(14:0/18:1(9Z)); catalysed by Putative 1-acyl-sn-glycerol-3-phosphate acyltransferase acl-1 (acl-1)
4. Transport: PA(14:0/18:1(9Z)) [Mitochondrial Outer Membrane] => PA(14:0/18:1(9Z)) [Mitochondrial Inner Membrane]
5. Cytidine triphosphate + PA(14:0/18:1(9Z)) => CDP-DG(14:0/18:1(9Z)) + Pyrophosphate; catalysed by Phosphatidate cytidylyltransferase (cdgs-1); EC 2.7.7.41
6. CDP-DG(14:0/18:1(9Z)) + Glycerol 3-phosphate => Cytidine monophosphate + PGP(14:0/18:1(9Z)); catalysed by CDP-diacylglycerol--glycerol-3-phosphate 3-phosphatidyltransferase (pgs-1); EC 2.7.8.5
7. Water + PGP(14:0/18:1(9Z)) => PG(14:0/18:1(9Z)) + Phosphate; catalysed by Uncharacterized protein (F13D11.3)
8. PG(14:0/18:1(9Z)) + CDP-DG(20:0/20:3(5Z,8Z,11Z)) => Cytidine monophosphate + CL(14:0/18:1(9Z)/20:0/20:3(5Z,8Z,11Z)); catalysed by Probable cardiolipin synthase (CMP-forming) (crls-1)

## Linked pathways
Glycolysis via Dihydroxyacetone phosphate

## Proteins
Probable glycerol-3-phosphate dehydrogenase 2 (gpdh-2, P34517); Probable cardiolipin synthase (CMP-forming) (crls-1, O01916); Uncharacterized protein (F13D11.3, Q19388); CDP-diacylglycerol--glycerol-3-phosphate 3-phosphatidyltransferase (pgs-1, Q9BL79); Phosphatidate cytidylyltransferase (cdgs-1, P53439); Putative 1-acyl-sn-glycerol-3-phosphate acyltransferase acl-1 (acl-1, Q93841); Probable glycerol-3-phosphate acyltransferase, mitochondrial (acl-6, Q22949)

## Metabolites
CDP-DG(14:0/18:1(9Z)); CDP-DG(20:0/20:3(5Z,8Z,11Z)); CL(14:0/18:1(9Z)/20:0/20:3(5Z,8Z,11Z)); Coenzyme A; Cytidine monophosphate; Cytidine triphosphate; Dihydroxyacetone phosphate; Glycerol 3-phosphate; Hydrogen Ion; LPA(14:0/0:0); NAD; NADH; Oleoyl-CoA; PA(14:0/18:1(9Z)); PG(14:0/18:1(9Z)); PGP(14:0/18:1(9Z)); Phosphate; Pyrophosphate; Tetradecanoyl-CoA; Water